AGORA2 Staphylococcus epidermidis FRI909: Miscellaneous
Organism: Staphylococcus epidermidis FRI909
14 reactions and 26 genes.

1. ADP:alpha-D-aldose-1-phosphate adenylyltransferase
   ADP + beta-L-Aldose 1-phosphate <=> ADP-aldose + phosphate  (cytosol)
   Genes: WP_002458276.1

2. Amide hydrolase
   Amide + H2O <=> R total + Ammonium  (cytosol)
   Genes: (WP_002458175.1 or GSEF_RS04150 or GSEF_RS02880 or GSEF_RS03780) or (GSEF_RS02615 or GSEF_RS05370 or WP_002447478.1)

3. D-Glyceraldehyde 3-phosphate phosphatase
   L-arginine + Glyceraldehyde 3-phosphate <=> H+ + L-N2-(2-Carboxyethyl)arginine + phosphate  (cytosol)
   Genes: WP_002458708.1 or GSEF_RS00325 or GSEF_RS00235 or WP_002458719.1

4. Carboxylic Acid Dissociation, EC 4.2.1.1
   CO2 + H2O <=> H+ + Bicarbonate  (cytosol)

5. alcohol:NAD+ oxidoreductase
   2-Hydroxymethylnaphthalene + NAD+ <=> 2-Naphthaldehyde + H+ + NADH  (cytosol)
   Genes: WP_002457932.1 or GSEF_RS07770 or GSEF_RS02730 or WP_002458223.1

6. alcohol:NAD+ oxidoreductase
   1-Hydroxymethylnaphthalene + NAD+ <=> 1-Naphthaldehyde + H+ + NADH  (cytosol)
   Genes: GSEF_RS02730 or WP_002458223.1 or WP_002457932.1 or GSEF_RS07770

7. primary_alcohol:NAD+ oxidoreductase
   Primary alcohol + NAD+ <=> Aldehyde + H+ + NADH  (cytosol)
   Genes: WP_002458223.1 or GSEF_RS02730 or GSEF_RS07770 or WP_002457932.1

8. 2-Oxo-acid carboxy-lyase
   2-Oxocarboxylate + H+ <=> Aldehyde + CO2  (cytosol)
   Genes: GSEF_RS02925 or WP_002446967.1

9. [Acetyl-CoA carboxylase] phosphate phosphohydrolase
   [Acetyl-CoA carboxylase] phosphate + H2O <=> [Acetyl-CoA carboxylase] + H+ + phosphate  (cytosol)
   Genes: WP_002458546.1 or WP_020359957.1

10. Peroxidase (Multiple Substrates), EC 1.11.1.21, 1.11.1.6, 1.11.1.7
   Hydrogen peroxide + methanol => formaldehyde + 2 H2O  (cytosol)
   Genes: WP_002457507.1 or GSEF_RS08450

11. D-Amino acid:pyruvate aminotransferase
   D-Amino acid + H+ + Pyruvate <=> 2-Oxocarboxylate + D-alanine  (cytosol)
   Genes: WP_002457845.1

12. Secondary_alcohol:NAD+ oxidoreductase
   Secondary alcohol + NAD+ <=> H+ + Ketone + NADH  (cytosol)
   Genes: GSEF_RS02730 or WP_002458223.1 or WP_002457932.1 or GSEF_RS07770

13. CTP:D-Tagatose 6-Phosphate 1-Phosphotransferase
   D-tagatofuranose 6-phosphate(2-) + CTP <=> D-tagatofuranose 1,6-bisphosphate(4-) + CDP + H+  (cytosol)
   Genes: GSEF_RS00955 or WP_002456016.1 or GSEF_RS00960

14. ITP:D-Tagatose 6-Phosphate 1-Phosphotransferase
   D-tagatofuranose 6-phosphate(2-) + ITP(3-) <=> D-tagatofuranose 1,6-bisphosphate(4-) + H+ + IDP(3-)  (cytosol)
   Genes: GSEF_RS00960 or WP_002456016.1 or GSEF_RS00955

Genes: WP_002458276.1, WP_002458175.1, GSEF_RS04150, GSEF_RS02880, GSEF_RS03780, GSEF_RS02615, GSEF_RS05370, WP_002447478.1, WP_002458708.1, GSEF_RS00325, GSEF_RS00235, WP_002458719.1, GSEF_RS02925, WP_002446967.1, WP_002457932.1, GSEF_RS07770, GSEF_RS02730, WP_002458223.1, WP_002458546.1, WP_020359957.1, WP_002457507.1, GSEF_RS08450, WP_002457845.1, GSEF_RS00955, WP_002456016.1, GSEF_RS00960